One subsystem of LF_bin_17_pep (JianfengLiu1/Biohydrogen_GEMs_iMeta), a genome-scale metabolic model of an organism or community that the file does not name: 4 reactions and 3 genes.
The model file names no subsystems; reactions are grouped by the subsystem or pathway that their identifiers have in BiGG, VMH, KEGG or MetaCyc, so a group may be only a fragment of its pathway.

1. Galactose-6-phosphate isomerase
   D-Galactose 6-phosphate ⇌ D-Tagatose 6-phosphate  (cytosol)
   Genes: LF_bin_17_GM001329

2. CT6PT
   CTP + D-Tagatose 6-phosphate → CDP + H+ + D-Tagatose 1,6-biphosphate  (cytosol)
   Genes: LF_bin_17_GM000258

3. UT6PT
   D-Tagatose 6-phosphate + UTP → H+ + D-Tagatose 1,6-biphosphate + UDP  (cytosol)
   Genes: LF_bin_17_GM000258

4. Galactose 1 phosphate uridylyltransferase, EC 2.7.7.10, 2.7.7.64
   Alpha-D-Galactose 1-phosphate + H+ + UTP ⇌ Diphosphate + UDPgalactose  (cytosol)
   Genes: LF_bin_17_GM001646

Subsystem: Galactose metabolism